Lysine biosynthesis in an organism or community that the file does not name
Subsystem of YH_bin_26_pep (JianfengLiu1/Biohydrogen_GEMs_iMeta), a genome-scale metabolic model of an organism or community that the file does not name. It holds 3 reactions and 1 gene.
The model file names no subsystems; reactions are grouped by the subsystem or pathway that their identifiers have in BiGG, VMH, KEGG or MetaCyc, so a group may be only a fragment of its pathway.

1. L-2,3,4,5-tetrahydrodipicolinate N2-acetyltransferase, EC 2.3.1.-, 2.3.1.89
   Acetyl-CoA + H2O + 2,3,4,5-Tetrahydrodipicolinate <=> CoA + N-Acetyl-L-2-amino-6-oxopimelate  (cytosol)

2. E N-acetyl-L,L-diaminopimelate aminotransferase, EC 2.6.1.-
   L-Glutamate + N-Acetyl-L-2-amino-6-oxopimelate <=> 2-Oxoglutarate + N6-Acetyl-LL-2,6-diaminoheptanedioate  (cytosol)
   Genes: YH_bin_26_GM001658

3. N-acetyl-L,L-diaminopimelate deacetylase, EC 3.5.1.47
   H2O + N6-Acetyl-LL-2,6-diaminoheptanedioate <=> LL-2,6-Diaminoheptanedioate + Acetate  (cytosol)